Faecimonas_sp017886705_corn_gapFilled_adapted (ParkinsonLab/Chicken_microbiome): PWY-8427
Organism: an organism or community that the file does not name
12 reactions and 2 genes.

1. (3R)-3-Hydroxybutanoyl-[acyl-carrier-protein] hydro-lyase, EC 2.3.1.85, 2.3.1.86
   D-3-Hydroxyhexanoyl-[acp] ⇌ H2O + (2E)-Hexenoyl-[acp]  (cytosol)
   Genes: k141_183_36281_34605 or k141_199_17654_19330
   KEGG R04954; MetaNetX MNXR94887

2. (3R)-3-Hydroxypalmitoyl-[acyl-carrier-protein] hydro-lyase, EC 2.3.1.85, 2.3.1.86
   R-3-hydroxypalmitoyl-acyl-carrierprotein- ⇌ H2O + (2E)-Hexadecenoyl-[acp]  (cytosol)
   Genes: k141_183_36281_34605 or k141_199_17654_19330
   KEGG R04544; MetaNetX MNXR94881

3. (3R)-3-Hydroxybutanoyl-[acyl-carrier-protein] hydro-lyase, EC 2.3.1.85, 2.3.1.86
   (R)-3-Hydroxyoctanoyl-[acyl-carrier protein] → H2O + (2E)-Octenoyl-[acp]  (cytosol)
   Genes: k141_183_36281_34605 or k141_199_17654_19330
   KEGG R04537; MetaNetX MNXR94888

4. (3R)-3-Hydroxypalmitoyl-[acyl-carrier-protein] hydro-lyase, EC 2.3.1.85, 2.3.1.86
   HMA ⇌ H2O + (2E)-Tetradecenoyl-[acp]  (cytosol)
   Genes: k141_183_36281_34605 or k141_199_17654_19330
   KEGG R04568; MetaNetX MNXR94879

5. (3R)-3-Hydroxypalmitoyl-[acyl-carrier-protein]:NADP+ oxidoreductase, EC 2.3.1.85, 2.3.1.86
   NADP + R-3-hydroxypalmitoyl-acyl-carrierprotein- ⇌ H+ + NADPH + 3-oxohexadecanoyl-acp  (cytosol)
   Genes: k141_183_36281_34605 or k141_199_17654_19330
   KEGG R04543; MetaNetX MNXR94946

6. (3R)-3-Hydroxyhexanoyl-[acyl-carrier-protein]:NADP+ oxidoreductase, EC 2.3.1.85, 2.3.1.86
   NADP + D-3-Hydroxyhexanoyl-[acp] ⇌ H+ + NADPH + 3-Oxohexanoyl-[acp]  (cytosol)
   Genes: k141_183_36281_34605 or k141_199_17654_19330
   KEGG R04953; MetaNetX MNXR94952

7. (3R)-3-Hydroxydecanoyl-[acyl-carrier-protein]:NADP+ oxidoreductase, EC 2.3.1.85, 2.3.1.86
   H+ + NADPH + 3-oxodecanoyl-acp → NADP + (R)-3-Hydroxydecanoyl-[acyl-carrier protein]  (cytosol)
   Genes: k141_183_36281_34605 or k141_199_17654_19330
   KEGG R04534; MetaNetX MNXR94941

8. (3R)-3-Hydroxybutanoyl-[acyl-carrier-protein] hydro-lyase, EC 2.3.1.85, 2.3.1.86
   (R)-3-Hydroxydecanoyl-[acyl-carrier protein] ⇌ H2O + (2E)-Decenoyl-[acp]  (cytosol)
   Genes: k141_183_36281_34605 or k141_199_17654_19330
   KEGG R04535; MetaNetX MNXR94876

9. (3R)-3-Hydroxybutanoyl-[acyl-carrier protein]:NADP+ oxidoreductase, EC 2.3.1.85, 2.3.1.86
   NADP + (R)-3-Hydroxybutanoyl-[acyl-carrier protein] ⇌ H+ + NADPH + Acetoacetyl-ACP  (cytosol)
   Genes: k141_183_36281_34605 or k141_199_17654_19330
   KEGG R04533; MetaNetX MNXR94951

10. (3R)-3-Hydroxydodecanoyl-[acyl-carrier-protein]:NADP+ oxidoreductase, EC 2.3.1.85, 2.3.1.86
   NADP + D-3-Hydroxydodecanoyl-[acp] ⇌ H+ + NADPH + 3-oxododecanoyl-acp  (cytosol)
   Genes: k141_183_36281_34605 or k141_199_17654_19330
   KEGG R04964; MetaNetX MNXR94942

11. (3R)-3-Hydroxyoctanoyl-[acyl-carrier-protein]:NADP+ oxidoreductase, EC 2.3.1.85, 2.3.1.86
   NADP + (R)-3-Hydroxyoctanoyl-[acyl-carrier protein] ⇌ H+ + NADPH + 3-oxooctanoyl-acp  (cytosol)
   Genes: k141_183_36281_34605 or k141_199_17654_19330
   KEGG R04536; MetaNetX MNXR94953

12. (3R)-3-Hydroxytetradecanoyl-[acyl-carrier-protein]:NADP+ oxidoreductase, EC 2.3.1.85, 2.3.1.86
   NADP + HMA ⇌ H+ + NADPH + 3-oxotetradecanoyl-acp  (cytosol)
   Genes: k141_183_36281_34605 or k141_199_17654_19330
   KEGG R04566; MetaNetX MNXR94944

Genes: k141_183_36281_34605, k141_199_17654_19330